Lactobacillus sakei strain FAM18311 (Tjmoutinho/Lactobacillus): Fatty acid biosynthesis
Organism: Latilactobacillus sakei
19 reactions and 5 genes.
The model file names no subsystems; reactions are grouped by the subsystem or pathway that their identifiers have in BiGG, VMH, KEGG or MetaCyc, so a group may be only a fragment of its pathway.

1. Dodecanoyl-[acyl-carrier protein]:malonyl-CoA C-acyltransferase(decarboxylating, oxoacyl- and enoyl-reducing), EC 1.3.1.9, 2.3.1.86
   NADH + 2 H+ + (2E)-Dodecenoyl-[acp] -> NAD + Dodecanoyl-ACP  (cytosol)
   Genes: 1599__SBML_DOT8SBML_DOT__peg_._813

2. dodecanoyl-[acyl-carrier-protein]:malonyl-[acyl-carrier-protein] C-acyltransferase (decarboxylating), EC 2.3.1.179, 2.3.1.180, 2.3.1.41
   Dodecanoyl-ACP + Malonyl-acyl-carrierprotein- -> CO2 + 3-oxotetradecanoyl-acp + ACP  (cytosol)
   Genes: 1599__SBML_DOT8SBML_DOT__peg_._803 and 1599__SBML_DOT8SBML_DOT__peg_._807

3. [Acyl-carrier-protein] acetyltransferase
   CoA + H+ + hexadecanoyl-acp <-> Palmitoyl-CoA + ACP  (cytosol)
   Genes: 1599__SBML_DOT8SBML_DOT__peg_._805

4. Malonyl-CoA:[acyl-carrier-protein] S-malonyltransferase, EC 2.3.1.39, 2.3.1.85, 2.3.1.86
   H+ + Malonyl-CoA + ACP <-> CoA + Malonyl-acyl-carrierprotein-  (cytosol)
   Genes: 1599__SBML_DOT8SBML_DOT__peg_._805

5. butyryl-[acyl-carrier protein]:malonyl-[acyl-carrier-protein] C-acyltransferase (decarboxylating), EC 2.3.1.179, 2.3.1.180, 2.3.1.41
   Butyryl-ACP + Malonyl-acyl-carrierprotein- -> CO2 + 3-Oxohexanoyl-[acp] + ACP  (cytosol)
   Genes: 1599__SBML_DOT8SBML_DOT__peg_._803 and 1599__SBML_DOT8SBML_DOT__peg_._807

6. acetyl-CoA:[acyl-carrier-protein] S-acetyltransferase, EC 2.3.1.179, 2.3.1.180, 2.3.1.38
   Acetyl-CoA + ACP <-> CoA + Acetyl-ACP  (cytosol)
   Genes: 1599__SBML_DOT8SBML_DOT__peg_._803 and 1599__SBML_DOT8SBML_DOT__peg_._807

7. Acyl-[acyl-carrier-protein]:malonyl-[acyl-carrier-protein] C-acyltransferase (decarboxylating), EC 2.3.1.179, 2.3.1.180, 2.3.1.41
   Malonyl-acyl-carrierprotein- + Acetyl-ACP -> CO2 + Acetoacetyl-ACP + ACP  (cytosol)
   Genes: 1599__SBML_DOT8SBML_DOT__peg_._803 and 1599__SBML_DOT8SBML_DOT__peg_._807

8. hexanoyl-[acyl-carrier protein]:malonyl-[acyl-carrier-protein] C-acyltransferase (decarboxylating), EC 2.3.1.179, 2.3.1.180, 2.3.1.41
   H+ + Hexanoyl-ACP + Malonyl-acyl-carrierprotein- -> CO2 + 3-oxooctanoyl-acp + ACP  (cytosol)
   Genes: 1599__SBML_DOT8SBML_DOT__peg_._803 and 1599__SBML_DOT8SBML_DOT__peg_._807

9. Decanoyl-[acyl-carrier protein]:malonyl-[acyl-carrier-protein] C-acyltransferase (decarboxylating), EC 2.3.1.179, 2.3.1.180, 2.3.1.41
   Decanoyl-ACP + Malonyl-acyl-carrierprotein- -> CO2 + 3-oxododecanoyl-acp + ACP  (cytosol)
   Genes: 1599__SBML_DOT8SBML_DOT__peg_._803 and 1599__SBML_DOT8SBML_DOT__peg_._807

10. Tetradecanoyl-[acyl-carrier protein]:malonyl-[acyl-carrier-protein] C-acyltransferase (decarboxylating), EC 2.3.1.179, 2.3.1.180, 2.3.1.41
   Myristoyl-ACP + Malonyl-acyl-carrierprotein- -> CO2 + 3-oxohexadecanoyl-acp + ACP  (cytosol)
   Genes: 1599__SBML_DOT8SBML_DOT__peg_._803 and 1599__SBML_DOT8SBML_DOT__peg_._807

11. Octanoyl-[acyl-carrier protein]:malonyl-[acyl-carrier-protein] C-acyltransferase (decarboxylating), EC 2.3.1.179, 2.3.1.180, 2.3.1.41
   Octanoyl-ACP + Malonyl-acyl-carrierprotein- -> CO2 + 3-oxodecanoyl-acp + ACP  (cytosol)
   Genes: 1599__SBML_DOT8SBML_DOT__peg_._803 and 1599__SBML_DOT8SBML_DOT__peg_._807

12. Decanoyl-[acyl-carrier protein]:malonyl-CoA C-acyltransferase(decarboxylating, oxoacyl- and enoyl-reducing), EC 1.3.1.9, 2.3.1.86
   NADH + 2 H+ + (2E)-Decenoyl-[acp] -> NAD + Decanoyl-ACP  (cytosol)
   Genes: 1599__SBML_DOT8SBML_DOT__peg_._813

13. Butyryl-[acyl-carrier protein]:malonyl-CoA C-acyltransferase(decarboxylating, oxoacyl- and enoyl-reducing), EC 1.3.1.9, 2.3.1.86
   NADH + 2 H+ + But-2-enoyl-[acyl-carrier protein] -> NAD + Butyryl-ACP  (cytosol)
   Genes: 1599__SBML_DOT8SBML_DOT__peg_._813

14. rxn07579, EC 1.3.1.-, 1.3.1.9
   NADH + H+ + (2E)-Octadecenoyl-[acp] <-> NAD + Stearoyl-[acyl-carrier protein]  (cytosol)
   Genes: 1599__SBML_DOT8SBML_DOT__peg_._813

15. Octanoyl-[acyl-carrier protein]:malonyl-CoA C-acyltransferase(decarboxylating, oxoacyl- and enoyl-reducing), EC 1.3.1.9, 2.3.1.86
   NADH + H+ + (2E)-Octenoyl-[acp] -> NAD + Octanoyl-ACP  (cytosol)
   Genes: 1599__SBML_DOT8SBML_DOT__peg_._813

16. Acetyl-CoA:carbon-dioxide ligase (ADP-forming), EC 6.4.1.2
   ATP + Acetyl-CoA + H2CO3 <-> ADP + Phosphate + H+ + Malonyl-CoA  (cytosol)
   Genes: 1599__SBML_DOT8SBML_DOT__peg_._1239

17. Hexadecanoyl-[acyl-carrier protein]:malonyl-CoA C-acyltransferase(decarboxylating, oxoacyl- and enoyl-reducing), EC 1.3.1.9, 2.3.1.86
   NADH + H+ + (2E)-Hexadecenoyl-[acp] -> NAD + hexadecanoyl-acp  (cytosol)
   Genes: 1599__SBML_DOT8SBML_DOT__peg_._813

18. Tetradecanoyl-[acyl-carrier protein]:malonyl-CoA C-acyltransferase(decarboxylating, oxoacyl- and enoyl-reducing), EC 1.3.1.9, 2.3.1.86
   NADH + 2 H+ + (2E)-Tetradecenoyl-[acp] -> NAD + Myristoyl-ACP  (cytosol)
   Genes: 1599__SBML_DOT8SBML_DOT__peg_._813

19. Hexanoyl-[acyl-carrier protein]:malonyl-CoA C-acyltransferase(decarboxylating, oxoacyl- and enoyl-reducing), EC 1.3.1.9, 2.3.1.86
   NADH + H+ + (2E)-Hexenoyl-[acp] -> NAD + Hexanoyl-ACP  (cytosol)
   Genes: 1599__SBML_DOT8SBML_DOT__peg_._813